Valine, leucine, and isoleucine metabolism in an organism or community that the file does not name
Subsystem of minimal_trustworthy_baseline_v2_T0 (nk17111025-hub/ATCC23270-GEM), a genome-scale metabolic model of an organism or community that the file does not name. It holds 13 reactions.
The model file names no subsystems; reactions are grouped by the subsystem or pathway that their identifiers have in BiGG, VMH, KEGG or MetaCyc, so a group may be only a fragment of its pathway.

reaction | equation | compartment | EC | gene rule | PMID
THRD_L: L-threonine deaminase | L-Threonine -> NH4 + 2-Oxobutyrate | cytoplasm | 4.3.1.19 | - | -
ACHBS: 2-aceto-2-hydroxybutanoate synthase | H+ + Pyruvate + 2-Oxobutyrate -> CO2 + S-2-aceto-2-hydroxybutanoate | cytoplasm | 2.2.1.6 | - | -
KARA2: ketol-acid reductoisomerase (2-Acetolactate) | H+ + NADPH + S-2-aceto-2-hydroxybutanoate <-> NADP + R-2,3-dihydroxy-3-methylpentanoate | cytoplasm | 1.1.1.86 | - | -
DHAD2: Dihydroxy-acid dehydratase (2,3-dihydroxy-3-methylpentanoate) | R-2,3-dihydroxy-3-methylpentanoate <-> H2O + Ketoisoleucine | cytoplasm | 4.2.1.9 | - | -
ILETA: isoleucine transaminase | 2-Oxoglutarate + L-Isoleucine <-> L-Glutamate + Ketoisoleucine | cytoplasm | 2.6.1.42 | - | -
LEUTA: leucine transaminase | 2-Oxoglutarate + L-Leucine <-> L-Glutamate + 4-Methyl-2-oxopentanoate | cytoplasm | 2.6.1.42, 2.6.1.6, 2.6.1.67 | - | -
OMCDC: 2-Oxo-4-methyl-3-carboxypentanoate decarboxylation (spontaneous) | H+ + 2S-2-Isopropyl-3-oxosuccinate <-> CO2 + 4-Methyl-2-oxopentanoate | cytoplasm | 1.1.1.85 | - | -
ACLS: acetolactate synthase | H+ + 2 Pyruvate -> S-2-acetolactate + CO2 | cytoplasm | 2.2.1.6 | - | -
KARA1: ketol-acid reductoisomerase (2,3-dihydroxy-3-methylbutanoate) | NADP + R-2,3-Dihydroxy-3-methylbutanoate <-> H+ + S-2-acetolactate + NADPH | cytoplasm | 1.1.1.383, 1.1.1.86 | - | -
DHAD1: dihydroxy-acid dehydratase (2,3-dihydroxy-3-methylbutanoate) | R-2,3-Dihydroxy-3-methylbutanoate -> H2O + 3-Methyl-2-oxobutanoate | cytoplasm | 4.2.1.9 | - | -
IPPS: 2-isopropylmalate synthase | H2O + Acetyl-CoA + 3-Methyl-2-oxobutanoate -> H+ + CoA + 3-Carboxy-3-hydroxy-4-methylpentanoate | cytoplasm | 2.3.3.13 | - | -
IPPMIa: 3-isopropylmalate dehydratase | 3-Carboxy-3-hydroxy-4-methylpentanoate <-> 3-Isopropylmalate | cytoplasm | 4.2.1.33 | - | -
IPMD: 3-isopropylmalate dehydrogenase | NAD + 3-Isopropylmalate -> H+ + NADH + 2S-2-Isopropyl-3-oxosuccinate | cytoplasm | 1.1.1.85 | - | -